One subsystem of KBase model GCF_001402875.1, a genome-scale metabolic model of Blastochloris viridis: 10 reactions and 11 genes.
The model file names no subsystems; reactions are grouped by the subsystem or pathway that their identifiers have in BiGG, VMH, KEGG or MetaCyc, so a group may be only a fragment of its pathway.

1. oxaloacetate carboxy-lyase (pyruvate-forming), EC 1.1.1.38, 1.1.1.40, 4.1.1.112
   Oxaloacetate + H+ → CO2 + Pyruvate  (cytosol)
   Genes: BVIR_RS11265 and BVIR_RS11275 and BVIR_RS03700

2. (R)-Lactate:ferricytochrome-c 2-oxidoreductase, EC 1.1.2.4
   2 Cytochrome c3+ + D-Lactate ⇌ Pyruvate + 2 H+ + 2 Cytochrome c2+  (cytosol)
   Genes: BVIR_RS09480

3. (R)-Lactate:NAD+ oxidoreductase, EC 1.1.1.28
   NAD + D-Lactate ⇌ NADH + Pyruvate + H+  (cytosol)
   Genes: BVIR_RS09480

4. ATP:pyruvate,phosphate phosphotransferase, EC 2.7.9.1
   ATP + Phosphate + Pyruvate ⇌ PPi + AMP + Phosphoenolpyruvate + 2 H+  (cytosol)
   Genes: BVIR_RS09715

5. (S)-lactaldehyde:NAD+ oxidoreductase, EC 1.2.1.-, 1.2.1.21, 1.2.1.22
   H2O + NAD + L-Lactaldehyde ⇌ NADH + 2 H+ + L-Lactate  (cytosol)
   Genes: BVIR_RS04290

6. Acetyl phosphate phosphohydrolase, EC 3.6.1.7
   H2O + Acetylphosphate → Phosphate + Acetate + H+  (cytosol)
   Genes: BVIR_RS06885

7. (R)-S-Lactoylglutathione hydrolase, EC 3.1.2.6
   H2O + (R)-S-Lactoylglutathione → GSH + H+ + D-Lactate  (cytosol)
   Genes: BVIR_RS00750

8. (R)-S-Lactoylglutathione methylglyoxal-lyase (isomerizing), EC 4.4.1.5
   (R)-S-Lactoylglutathione ⇌ GSH + 2-Oxopropanal  (cytosol)
   Genes: BVIR_RS08210

9. acetyl-CoA:glyoxylate C-acetyltransferase (thioester-hydrolysing, carboxymethyl-forming), EC 2.3.3.9, 4.1.3.2
   H2O + Acetyl-CoA + Glyoxalate → CoA + H+ + L-Malate  (cytosol)
   Genes: BVIR_RS03520

10. (S)-Malate:NADP+ oxidoreductase(oxaloacetate-decarboxylating), EC 1.1.1.40
   NADP + L-Malate → NADPH + CO2 + Pyruvate  (cytosol)
   Genes: BVIR_RS13725

Genes: BVIR_RS09480, BVIR_RS11265, BVIR_RS11275, BVIR_RS03700, BVIR_RS04290, BVIR_RS09715, BVIR_RS06885, BVIR_RS13725, BVIR_RS00750, BVIR_RS03520, BVIR_RS08210

Subsystem: Pyruvate metabolism